Psychrobacter_cryohalolentis_S28_bc23__testmultiplegenomes.RAST.fbamodel (TheMEMOLab/SalmonMicrobialGenomeAtlas_SMGA): Purine metabolism
Organism: Psychrobacter cryohalolentis
63 reactions and 58 genes.
The model file names no subsystems; reactions are grouped by the subsystem or pathway that their identifiers have in BiGG, VMH, KEGG or MetaCyc, so a group may be only a fragment of its pathway.

- ATP + AMP + H+ ⇌ 2 ADP in the cytosol_0. ATP:AMP phosphotransferase (EC 2.7.4.3), encoded by Psychrobacter_cryohalolentis_S28_bc23__testmultiplegenomes.RAST.CDS.1877.
- ATP + Sulfate ⇌ PPi + APS in the cytosol_0. ATP:sulfate adenylyltransferase (EC 2.7.7.4), encoded by Psychrobacter_cryohalolentis_S28_bc23__testmultiplegenomes.RAST.CDS.1511.
- H2O + NAD + HYXN ⇌ NADH + H+ + XAN in the cytosol_0. hypoxanthine NAD plus oxidoreductase (EC 1.17.1.4), encoded by Psychrobacter_cryohalolentis_S28_bc23__testmultiplegenomes.RAST.CDS.1262 or Psychrobacter_cryohalolentis_S28_bc23__testmultiplegenomes.RAST.CDS.1958 or Psychrobacter_cryohalolentis_S28_bc23__testmultiplegenomes.RAST.CDS.1261 or Psychrobacter_cryohalolentis_S28_bc23__testmultiplegenomes.RAST.CDS.1261.
- H2O + NAD + XAN → NADH + H+ + Urate in the cytosol_0. xanthine:NAD+ oxidoreductase (EC 1.1.1.204, 1.17.1.4), encoded by Psychrobacter_cryohalolentis_S28_bc23__testmultiplegenomes.RAST.CDS.1958 or (Psychrobacter_cryohalolentis_S28_bc23__testmultiplegenomes.RAST.CDS.1262 and Psychrobacter_cryohalolentis_S28_bc23__testmultiplegenomes.RAST.CDS.1261 and Psychrobacter_cryohalolentis_S28_bc23__testmultiplegenomes.RAST.CDS.1261).
- H2O + XTP → PPi + 2 H+ + XMP in the cytosol_0. XTP pyrophosphohydrolase (EC 3.6.1.-, 3.6.1.19, 3.6.1.66), encoded by Psychrobacter_cryohalolentis_S28_bc23__testmultiplegenomes.RAST.CDS.2411.
- H2O + ATP + L-Glutamine + XMP → PPi + AMP + L-Glutamate + 3 H+ + GMP in the cytosol_0. Xanthosine-5'-phosphate:L-glutamine amido-ligase (AMP-forming) (EC 6.3.5.2), encoded by Psychrobacter_cryohalolentis_S28_bc23__testmultiplegenomes.RAST.CDS.16 or Psychrobacter_cryohalolentis_S28_bc23__testmultiplegenomes.RAST.CDS.16.
- H2O + GMP → Phosphate + Guanosine in the cytosol_0. Guanosine 5'-monophosphate phosphohydrolase (EC 3.1.3.5), encoded by Psychrobacter_cryohalolentis_S28_bc23__testmultiplegenomes.RAST.CDS.724 or Psychrobacter_cryohalolentis_S28_bc23__testmultiplegenomes.RAST.CDS.2436 or Psychrobacter_cryohalolentis_S28_bc23__testmultiplegenomes.RAST.CDS.180.
- ATP + H+ + GMP ⇌ ADP + GDP in the cytosol_0. ATP GMP phosphotransferase (EC 2.7.4.8), encoded by Psychrobacter_cryohalolentis_S28_bc23__testmultiplegenomes.RAST.CDS.2169.
- H2O + XMP → Phosphate + Xanthosine in the cytosol_0. Xanthosine 5'-phosphate phosphohydrolase (EC 3.1.3.5), encoded by Psychrobacter_cryohalolentis_S28_bc23__testmultiplegenomes.RAST.CDS.724 or Psychrobacter_cryohalolentis_S28_bc23__testmultiplegenomes.RAST.CDS.2436 or Psychrobacter_cryohalolentis_S28_bc23__testmultiplegenomes.RAST.CDS.180.
- H2O + NAD + IMP ⇌ NADH + H+ + XMP in the cytosol_0. IMP:NAD+ oxidoreductase (EC 1.1.1.205), encoded by Psychrobacter_cryohalolentis_S28_bc23__testmultiplegenomes.RAST.CDS.1120.
- H2O + Guanosine 3',5'-bis(diphosphate) → PPi + GDP in the cytosol_0. guanosine 3 5 bisdiphosphate 3 diphosphohydrolase (EC 3.1.7.2), encoded by Psychrobacter_cryohalolentis_S28_bc23__testmultiplegenomes.RAST.CDS.2171.
- Allantoin ⇌ (R)-Allantoin in the cytosol_0. (S)(+)-Allantoin racemase (EC 5.1.99.3), encoded by Psychrobacter_cryohalolentis_S28_bc23__testmultiplegenomes.RAST.CDS.441.
- (S)-(+)-allantoin ⇌ (R)-Allantoin in the cytosol_0. allantoin racemase (EC 5.1.99.3), encoded by Psychrobacter_cryohalolentis_S28_bc23__testmultiplegenomes.RAST.CDS.441.
- ATP + GDP ⇌ ADP + GTP in the cytosol_0. ATP GDP phosphotransferase (EC 2.7.4.6), encoded by Psychrobacter_cryohalolentis_S28_bc23__testmultiplegenomes.RAST.CDS.710.
- H2O + AMP → Phosphate + Adenosine in the cytosol_0. Adenosine 5'-monophosphate phosphohydrolase (EC 3.1.3.5), encoded by Psychrobacter_cryohalolentis_S28_bc23__testmultiplegenomes.RAST.CDS.724 or Psychrobacter_cryohalolentis_S28_bc23__testmultiplegenomes.RAST.CDS.2436.
- H2O + H+ + Adenosine → NH3 + Inosine in the cytosol_0. Adenosine aminohydrolase (EC 3.5.4.4), encoded by Psychrobacter_cryohalolentis_S28_bc23__testmultiplegenomes.RAST.CDS.499.
- Adenosine + ATP → AMP + ADP + H+ in the cytosol_0. ATP:adenosine 5'-phosphotransferase (EC 2.7.1.20, 2.7.1.74), encoded by unknown gene.
- H2O + AppppA → 2 ADP in the cytosol_0. P1 P4 bis5 adenosyl tetraphosphate nucleotidebisphosphohydrolase (EC 3.6.1.41), encoded by Psychrobacter_cryohalolentis_S28_bc23__testmultiplegenomes.RAST.CDS.1574.
- ATP + IDP ⇌ ADP + ITP in the cytosol_0. ATP IDP phosphotransferase (EC 2.7.4.6), encoded by Psychrobacter_cryohalolentis_S28_bc23__testmultiplegenomes.RAST.CDS.710.
- H2O + ITP → PPi + 2 H+ + IMP in the cytosol_0. Inosine 5'-triphosphate pyrophosphohydrolase (EC 3.6.1.-, 3.6.1.19, 3.6.1.8), encoded by Psychrobacter_cryohalolentis_S28_bc23__testmultiplegenomes.RAST.CDS.2411.
- GTP + L-Aspartate + IMP → Phosphate + GDP + 2 H+ + Adenylosuccinate in the cytosol_0. IMP:L-aspartate ligase (GDP-forming) (EC 6.3.4.4), encoded by Psychrobacter_cryohalolentis_S28_bc23__testmultiplegenomes.RAST.CDS.708.
- Adenylosuccinate ⇌ AMP + Fumarate in the cytosol_0. N6 1 2 dicarboxyethylAMP AMP lyase fumarate forming (EC 4.3.2.2), encoded by Psychrobacter_cryohalolentis_S28_bc23__testmultiplegenomes.RAST.CDS.1267 or Psychrobacter_cryohalolentis_S28_bc23__testmultiplegenomes.RAST.CDS.1267.
- SAICAR ⇌ H+ + Fumarate + AICAR in the cytosol_0. 1 5 Phosphoribosyl 5 amino 4 N succinocarboxamide imidazole AMP lyase (EC 4.3.2.2), encoded by Psychrobacter_cryohalolentis_S28_bc23__testmultiplegenomes.RAST.CDS.1267.
- PPi + H+ + AICAR ⇌ PRPP + 5-Amino-4-imidazolecarboxyamide in the cytosol_0. 1 5 Phosphoribosyl 5 amino 4 imidazolecarboxamide pyrophosphate phosphoribosyltransferase (EC 2.4.2.7), encoded by Psychrobacter_cryohalolentis_S28_bc23__testmultiplegenomes.RAST.CDS.1327.
- PRPP + HYXN → PPi + H+ + IMP in the cytosol_0. IMP diphosphate phospho D ribosyltransferase (EC 2.4.2.8), encoded by Psychrobacter_cryohalolentis_S28_bc23__testmultiplegenomes.RAST.CDS.1417.
- H2O + IMP → Phosphate + Inosine in the cytosol_0. Inosine 5'-monophosphate phosphohydrolase (EC 3.1.3.5, 3.1.3.99), encoded by Psychrobacter_cryohalolentis_S28_bc23__testmultiplegenomes.RAST.CDS.724 or Psychrobacter_cryohalolentis_S28_bc23__testmultiplegenomes.RAST.CDS.2436 or Psychrobacter_cryohalolentis_S28_bc23__testmultiplegenomes.RAST.CDS.180.
- H2O + IMP ⇌ FAICAR in the cytosol_0. IMP 1,2-hydrolase (decyclizing) (EC 2.1.2.3, 3.5.4.10), encoded by Psychrobacter_cryohalolentis_S28_bc23__testmultiplegenomes.RAST.CDS.1787.
- 10-Formyltetrahydrofolate + AICAR ⇌ Tetrahydrofolate + FAICAR in the cytosol_0. 10 Formyltetrahydrofolate 5 phosphoribosyl 5 amino 4 imidazolecarboxamide formyltransferase (EC 2.1.2.3), encoded by Psychrobacter_cryohalolentis_S28_bc23__testmultiplegenomes.RAST.CDS.1787.
- 10-Formyltetrahydrofolate + GAR ⇌ H+ + Tetrahydrofolate + N-Formyl-GAR in the cytosol_0. 10 Formyltetrahydrofolate 5 phosphoribosylglycinamide formyltransferase (EC 2.1.2.2), encoded by Psychrobacter_cryohalolentis_S28_bc23__testmultiplegenomes.RAST.CDS.2008.
- H2O + ATP + L-Glutamine + N-Formyl-GAR → ADP + Phosphate + L-Glutamate + H+ + 5'-Phosphoribosylformylglycinamidine in the cytosol_0. 5 Phosphoribosylformylglycinamide L glutamine amido ligase ADP forming (EC 6.3.5.3), encoded by Psychrobacter_cryohalolentis_S28_bc23__testmultiplegenomes.RAST.CDS.228 and Psychrobacter_cryohalolentis_S28_bc23__testmultiplegenomes.RAST.CDS.228.
- ATP + 5'-Phosphoribosylformylglycinamidine → ADP + Phosphate + H+ + AIR in the cytosol_0. 2 Formamido N1 5 phosphoribosylacetamidine cyclo ligase ADP forming (EC 6.3.3.1), encoded by Psychrobacter_cryohalolentis_S28_bc23__testmultiplegenomes.RAST.CDS.2007.
- ATP + H2CO3 + AIR → ADP + Phosphate + H+ + 5-phosphoribosyl-5-carboxyaminoimidazole in the cytosol_0. 5 amino 1 5 phospho D ribosylimidazole carbon dioxide ligase ADP forming (EC 6.3.4.18), encoded by Psychrobacter_cryohalolentis_S28_bc23__testmultiplegenomes.RAST.CDS.330.
- 5-phosphoribosyl-5-carboxyaminoimidazole ⇌ 5'-Phosphoribosyl-4-carboxy-5-aminoimidazole in the cytosol_0. 5-carboxyamino-1-(5-phospho-D-ribosyl)imidazole carboxymutase (EC 5.4.99.18), encoded by Psychrobacter_cryohalolentis_S28_bc23__testmultiplegenomes.RAST.CDS.331.
- ATP + L-Aspartate + 5'-Phosphoribosyl-4-carboxy-5-aminoimidazole → ADP + Phosphate + H+ + SAICAR in the cytosol_0. 1 5 Phosphoribosyl 5 amino 4 carboxyimidazole L aspartate ligase ADP forming (EC 6.3.2.6), encoded by Psychrobacter_cryohalolentis_S28_bc23__testmultiplegenomes.RAST.CDS.167.
- PRPP + Adenine → PPi + AMP + H+ in the cytosol_0. AMP diphosphate phospho D ribosyltransferase (EC 2.4.2.7, 2.4.2.8), encoded by Psychrobacter_cryohalolentis_S28_bc23__testmultiplegenomes.RAST.CDS.1327.
- H2O + L-Glutamine + PRPP → PPi + L-Glutamate + H+ + 5-Phosphoribosylamine in the cytosol_0. 5 phosphoribosylamine diphosphate phospho alpha D ribosyltransferase glutamate amidating (EC 2.4.2.14), encoded by Psychrobacter_cryohalolentis_S28_bc23__testmultiplegenomes.RAST.CDS.1219.
- ATP + Glycine + 5-Phosphoribosylamine → ADP + Phosphate + H+ + GAR in the cytosol_0. 5-Phospho-D-ribosylamine:glycine ligase (ADP-forming) (EC 6.3.4.13), encoded by Psychrobacter_cryohalolentis_S28_bc23__testmultiplegenomes.RAST.CDS.1519.
- PRPP + Guanine → PPi + H+ + GMP in the cytosol_0. GMP diphosphate 5 phospho alpha D ribosyltransferase (EC 2.4.2.22, 2.4.2.7, 2.4.2.8), encoded by Psychrobacter_cryohalolentis_S28_bc23__testmultiplegenomes.RAST.CDS.1417.
- H2O + ADPribose → AMP + 2 H+ + ribose-5-phosphate in the cytosol_0. ADPribose ribophosphohydrolase (EC 3.6.1.-, 3.6.1.13, 3.6.1.21), encoded by Psychrobacter_cryohalolentis_S28_bc23__testmultiplegenomes.RAST.CDS.2379.
- ADP + trdrd → H2O + dADP + trdox in the cytosol_0. 2 Deoxyadenosine 5 diphosphate oxidized thioredoxin 2 oxidoreductase (EC 1.17.4.1), encoded by Psychrobacter_cryohalolentis_S28_bc23__testmultiplegenomes.RAST.CDS.1233 or Psychrobacter_cryohalolentis_S28_bc23__testmultiplegenomes.RAST.CDS.1238.
- ATP + H+ + dAMP ⇌ ADP + dADP in the cytosol_0. ATP dAMP phosphotransferase (EC 2.7.4.11, 2.7.4.3), encoded by Psychrobacter_cryohalolentis_S28_bc23__testmultiplegenomes.RAST.CDS.1877.
- ATP + dADP ⇌ ADP + dATP in the cytosol_0. ATP dADP phosphotransferase (EC 2.7.4.6), encoded by Psychrobacter_cryohalolentis_S28_bc23__testmultiplegenomes.RAST.CDS.710.
- ATP + GTP → AMP + 2 H+ + Guanosine 5'-triphosphate,3'-diphosphate in the cytosol_0. ATP GTP 3 diphosphotransferase (EC 2.7.6.5), encoded by (Psychrobacter_cryohalolentis_S28_bc23__testmultiplegenomes.RAST.CDS.413 or Psychrobacter_cryohalolentis_S28_bc23__testmultiplegenomes.RAST.CDS.412) or Psychrobacter_cryohalolentis_S28_bc23__testmultiplegenomes.RAST.CDS.2171.
- ATP → PPi + H+ + cAMP in the cytosol_0. ATP diphosphate lyase cyclizing 3 5 cyclic AMP forming (EC 4.6.1.1), encoded by Psychrobacter_cryohalolentis_S28_bc23__testmultiplegenomes.RAST.CDS.2012.
- H2O + cAMP ⇌ AMP + H+ in the cytosol_0. Adenosine 3',5'-phosphate 5'-nucleotidohydrolase (EC 3.1.4.17, 3.1.4.53), encoded by Psychrobacter_cryohalolentis_S28_bc23__testmultiplegenomes.RAST.CDS.2528.
- Ureidoglycolate ⇌ Glyoxalate + Urea in the cytosol_0. S ureidoglycolate urea lyase glyoxylate forming (EC 4.3.2.3), encoded by Psychrobacter_cryohalolentis_S28_bc23__testmultiplegenomes.RAST.CDS.2080.
- H2O + 2 H+ + Urea → CO2 + 2 NH3 in the cytosol_0. Urea amidohydrolase (EC 3.5.1.5), encoded by ((Psychrobacter_cryohalolentis_S28_bc23__testmultiplegenomes.RAST.CDS.1013 or Psychrobacter_cryohalolentis_S28_bc23__testmultiplegenomes.RAST.CDS.954) and (Psychrobacter_cryohalolentis_S28_bc23__testmultiplegenomes.RAST.CDS.1008 or Psychrobacter_cryohalolentis_S28_bc23__testmultiplegenomes.RAST.CDS.960) and (Psychrobacter_cryohalolentis_S28_bc23__testmultiplegenomes.RAST.CDS.1009 or Psychrobacter_cryohalolentis_S28_bc23__testmultiplegenomes.RAST.CDS.959) and (Psychrobacter_cryohalolentis_S28_bc23__testmultiplegenomes.RAST.CDS.1010 or Psychrobacter_cryohalolentis_S28_bc23__testmultiplegenomes.RAST.CDS.958)) or ((Psychrobacter_cryohalolentis_S28_bc23__testmultiplegenomes.RAST.CDS.1011 or Psychrobacter_cryohalolentis_S28_bc23__testmultiplegenomes.RAST.CDS.957) and (Psychrobacter_cryohalolentis_S28_bc23__testmultiplegenomes.RAST.CDS.1012 or Psychrobacter_cryohalolentis_S28_bc23__testmultiplegenomes.RAST.CDS.955) and Psychrobacter_cryohalolentis_S28_bc23__testmultiplegenomes.RAST.CDS.956).
- H2O + GTP → Phosphate + GDP + H+ in the cytosol_0. GTP phosphohydrolase (vesicle-releasing) (EC 3.6.1.15, 3.6.1.5, 3.6.5.1), encoded by Psychrobacter_cryohalolentis_S28_bc23__testmultiplegenomes.RAST.CDS.1873.
- H2O + dAMP → Phosphate + Deoxyadenosine in the cytosol_0. 2'-Deoxyadenosine 5'-monophosphate phosphohydrolase (EC 3.1.3.5), encoded by Psychrobacter_cryohalolentis_S28_bc23__testmultiplegenomes.RAST.CDS.2436 or Psychrobacter_cryohalolentis_S28_bc23__testmultiplegenomes.RAST.CDS.724 or Psychrobacter_cryohalolentis_S28_bc23__testmultiplegenomes.RAST.CDS.180.
- H2O + H+ + Deoxyadenosine → NH3 + Deoxyinosine in the cytosol_0. Deoxyadenosine aminohydrolase (EC 3.5.4.4), encoded by Psychrobacter_cryohalolentis_S28_bc23__testmultiplegenomes.RAST.CDS.499.
- H2O + GTP → PPi + 2 H+ + GMP in the cytosol_0. GTP diphosphohydrolase diphosphate forming (EC 3.6.1.19, 3.6.1.8), encoded by Psychrobacter_cryohalolentis_S28_bc23__testmultiplegenomes.RAST.CDS.125.
- GDP + trdrd → H2O + dGDP + trdox in the cytosol_0. 2 Deoxyguanosine 5 diphosphate oxidized thioredoxin 2 oxidoreductase (EC 1.17.4.1), encoded by Psychrobacter_cryohalolentis_S28_bc23__testmultiplegenomes.RAST.CDS.2475 or Psychrobacter_cryohalolentis_S28_bc23__testmultiplegenomes.RAST.CDS.1233 or Psychrobacter_cryohalolentis_S28_bc23__testmultiplegenomes.RAST.CDS.1238.
- ATP + H+ + dGMP ⇌ ADP + dGDP in the cytosol_0. ATP:(d)GMP phosphotransferase (EC 2.7.4.12, 2.7.4.8), encoded by Psychrobacter_cryohalolentis_S28_bc23__testmultiplegenomes.RAST.CDS.2169.
- ATP + dGDP ⇌ ADP + dGTP in the cytosol_0. ATP dGDP phosphotransferase (EC 2.7.4.6), encoded by Psychrobacter_cryohalolentis_S28_bc23__testmultiplegenomes.RAST.CDS.710.
- H2O + dGTP → PPi + 2 H+ + dGMP in the cytosol_0. 2 Deoxyguanosine 5 triphosphate diphosphohydrolase (EC 3.6.1.-, 3.6.1.19), encoded by Psychrobacter_cryohalolentis_S28_bc23__testmultiplegenomes.RAST.CDS.125.
- H2O + dGMP → Phosphate + Deoxyguanosine in the cytosol_0. 2'-Deoxyguanosine 5'-monophosphate phosphohydrolase (EC 3.1.3.5), encoded by Psychrobacter_cryohalolentis_S28_bc23__testmultiplegenomes.RAST.CDS.180 or Psychrobacter_cryohalolentis_S28_bc23__testmultiplegenomes.RAST.CDS.724 or Psychrobacter_cryohalolentis_S28_bc23__testmultiplegenomes.RAST.CDS.2436.
- H2O + ATP → PPi + AMP + 2 H+ in the cytosol_0. ATP diphosphohydrolase diphosphate forming (EC 3.6.1.8), encoded by Psychrobacter_cryohalolentis_S28_bc23__testmultiplegenomes.RAST.CDS.125.
- H2O + 5-Hydroxyisourate → H+ + 5-Hydroxy-2-oxo-4-ureido-2,5-dihydro-1H-imidazole-5-carboxylate in the cytosol_0. 5-Hydroxyisourate amidohydrolase (EC 3.5.2.17), encoded by Psychrobacter_cryohalolentis_S28_bc23__testmultiplegenomes.RAST.CDS.2076.
- 5-Hydroxy-2-oxo-4-ureido-2,5-dihydro-1H-imidazole-5-carboxylate → CO2 + (R)-Allantoin in the cytosol_0. rxn04457, encoded by unknown gene.
- H+ + 5-Hydroxy-2-oxo-4-ureido-2,5-dihydro-1H-imidazole-5-carboxylate → CO2 + (S)-(+)-allantoin in the cytosol_0. 5-hydroxy-2-oxo-4-ureido-2,5-dihydro-1H-imidazole-5-carboxylate carboxy-lyase [(S)-allantoin-forming] (EC 4.1.1.97), encoded by Psychrobacter_cryohalolentis_S28_bc23__testmultiplegenomes.RAST.CDS.2075.
- H2O + H+ + Guanine → NH3 + XAN in the cytosol_0. Guanine aminohydrolase (EC 3.5.4.3), encoded by Psychrobacter_cryohalolentis_S28_bc23__testmultiplegenomes.RAST.CDS.1930 or Psychrobacter_cryohalolentis_S28_bc23__testmultiplegenomes.RAST.CDS.1264.
- ATP + dIDP ⇌ ADP + dITP in the cytosol_0. ATP dIDP phosphotransferase (EC 2.7.4.6), encoded by Psychrobacter_cryohalolentis_S28_bc23__testmultiplegenomes.RAST.CDS.710.
- H2O + dITP → PPi + 2 H+ + dIMP in the cytosol_0. 2'-Deoxyinosine-5'-triphosphate pyrophosphohydrolase (EC 3.6.1.-, 3.6.1.19), encoded by Psychrobacter_cryohalolentis_S28_bc23__testmultiplegenomes.RAST.CDS.2411.